Glycerolipid metabolism in an organism or community that the file does not name
Subsystem of ThominisUnknown (maureencarey/paradigm), a genome-scale metabolic model of an organism or community that the file does not name. It holds 72 reactions and 4 genes.
The model file names no subsystems; reactions are grouped by the subsystem or pathway that their identifiers have in BiGG, VMH, KEGG or MetaCyc, so a group may be only a fragment of its pathway.

1. Alcohol dehydrogenase  glycerol  NADP (ALCD19y), EC 1.1.1.2, 1.1.1.72, 1.1.1.21, 1.1.1.372
   D-Glyceraldehyde + H+ + NADPH -> Glycerol + NADP+  (cytosol)
   Genes: THOM_0395-t26_1-p1

2. Long-chain acyl-CoA synthetase (18:1(11Z)) (FACOAL18111Z)
   ATP + CoA + Octadecenoate (n-C18:1) -> AMP + (11Z)-octadecenoyl-coa + Diphosphate  (cytosol)
   Genes: THOM_2271-t26_1-p1

3. Glycerol-3-phosphate: acyl-coa acyltransferase (18:1(11Z)) (G3PAT181_1)
   Glycerol 3-phosphate + (11Z)-octadecenoyl-coa -> 1-octadec-11-enoyl-sn-glycerol 3-phosphate + CoA  (cytosol)
   Genes: THOM_3269-t26_1-p1

4. Phospholipid: diacylglycerol acyltransferase (18:1(9Z)) (PLDAGAT16018111Z1819Z2)
   1,2-Diacyl-sn-glycerol (1-hexadecanoyl,2-(11Z)-octadecenoyl, 16:0/18:1(11Z)) + 1-octadecanoyl,2-(9Z)-octadecenoyl-sn-glycerol 3-phosphate -> 1-octadecanoyl-sn-glycerol 3-phosphate + Triacylglycerol (16:0/18:1(11Z)/18:1(9Z))  (cytosol)
   Genes: THOM_0977-t26_1-p1

5. Phospholipid: diacylglycerol acyltransferase (18:1(9Z)) (PLDAGAT16018111Z1819Z4)
   1,2-Diacyl-sn-glycerol (1-hexadecanoyl,2-(11Z)-octadecenoyl, 16:0/18:1(11Z)) + 1,2-di-(9Z)-octadecenoyl-sn-glycerol 3-phosphate -> 1-octadec-9-enoyl-sn-glycerol 3-phosphate + Triacylglycerol (16:0/18:1(11Z)/18:1(9Z))  (cytosol)
   Genes: THOM_0977-t26_1-p1

6. Phospholipid: diacylglycerol acyltransferase (16:0) (PLDAGAT1601819Z1601)
   1,2-Diacyl-sn-glycerol (1-hexadecanoyl,2-(9Z)-octadecenoyl, 16:0/18:1(9Z)) + 1-(11Z)-octadecenoyl,2-hexadecanoyl-sn-glycerol 3-phosphate -> 1-octadec-11-enoyl-sn-glycerol 3-phosphate + Triacylglycerol (16:0/18:1(9Z)/16:0)  (cytosol)
   Genes: THOM_0977-t26_1-p1

7. Phospholipid: diacylglycerol acyltransferase (18:1(11Z)) (PLDAGAT1601819Z18111Z1)
   1,2-Diacyl-sn-glycerol (1-hexadecanoyl,2-(9Z)-octadecenoyl, 16:0/18:1(9Z)) + 1-hexadecanoyl,2-(11Z)-octadecenoyl-sn-glycerol 3-phosphate -> 1-hexadecanoyl-sn-glycerol 3-phosphate + Triacylglycerol (16:0/18:1(9Z)/18:1(11Z))  (cytosol)
   Genes: THOM_0977-t26_1-p1

8. Phospholipid: diacylglycerol acyltransferase (18:1(9Z)) (PLDAGAT1601819Z1819Z3)
   1,2-Diacyl-sn-glycerol (1-hexadecanoyl,2-(9Z)-octadecenoyl, 16:0/18:1(9Z)) + 1-(11Z)-octadecenoyl,2-(9Z)-octadecenoyl-sn-glycerol 3-phosphate -> 1-octadec-11-enoyl-sn-glycerol 3-phosphate + Triacylglycerol (16:0/18:1(9Z)/18:1(9Z))  (cytosol)
   Genes: THOM_0977-t26_1-p1

9. Phospholipid: diacylglycerol acyltransferase (18:1(9Z)) (PLDAGAT1601819Z1819Z4)
   1,2-Diacyl-sn-glycerol (1-hexadecanoyl,2-(9Z)-octadecenoyl, 16:0/18:1(9Z)) + 1,2-di-(9Z)-octadecenoyl-sn-glycerol 3-phosphate -> 1-octadec-9-enoyl-sn-glycerol 3-phosphate + Triacylglycerol (16:0/18:1(9Z)/18:1(9Z))  (cytosol)
   Genes: THOM_0977-t26_1-p1

10. Phospholipid: diacylglycerol acyltransferase (16:0) (PLDAGAT18111Z1819Z1601)
   1,2-Diacyl-sn-glycerol (1-(11Z)-octadecenoyl,2-(9Z)-octadecenoyl, 18:1(11Z)/18:1(9Z)) + 1-(11Z)-octadecenoyl,2-hexadecanoyl-sn-glycerol 3-phosphate -> 1-octadec-11-enoyl-sn-glycerol 3-phosphate + Triacylglycerol (18:1(11Z)/18:1(9Z)/16:0)  (cytosol)
   Genes: THOM_0977-t26_1-p1

11. Phospholipid: diacylglycerol acyltransferase (16:0) (PLDAGAT18111Z1819Z1602)
   1,2-Diacyl-sn-glycerol (1-(11Z)-octadecenoyl,2-(9Z)-octadecenoyl, 18:1(11Z)/18:1(9Z)) + 1-(9Z)-octadecenoyl,2-hexadecanoyl-sn-glycerol 3-phosphate -> 1-octadec-9-enoyl-sn-glycerol 3-phosphate + Triacylglycerol (18:1(11Z)/18:1(9Z)/16:0)  (cytosol)
   Genes: THOM_0977-t26_1-p1

12. Phospholipid: diacylglycerol acyltransferase (18:1(11Z)) (PLDAGAT18111Z1819Z18111Z1)
   1,2-Diacyl-sn-glycerol (1-(11Z)-octadecenoyl,2-(9Z)-octadecenoyl, 18:1(11Z)/18:1(9Z)) + 1-hexadecanoyl,2-(11Z)-octadecenoyl-sn-glycerol 3-phosphate -> 1-hexadecanoyl-sn-glycerol 3-phosphate + Triacylglycerol (18:1(11Z)/18:1(9Z)/18:1(11Z))  (cytosol)
   Genes: THOM_0977-t26_1-p1

13. Phospholipid: diacylglycerol acyltransferase (16:0) (PLDAGAT1819Z18111Z1601)
   1,2-Diacyl-sn-glycerol (1-(9Z)-octadecenoyl,2-(11Z)-octadecenoyl, 18:1(9Z)/18:1(11Z)) + 1-(11Z)-octadecenoyl,2-hexadecanoyl-sn-glycerol 3-phosphate -> 1-octadec-11-enoyl-sn-glycerol 3-phosphate + Triacylglycerol (18:1(9Z)/18:1(11Z)/16:0)  (cytosol)
   Genes: THOM_0977-t26_1-p1

14. Phospholipid: diacylglycerol acyltransferase (18:1(9Z)) (PLDAGAT1819Z18111Z1819Z1)
   1,2-Diacyl-sn-glycerol (1-(9Z)-octadecenoyl,2-(11Z)-octadecenoyl, 18:1(9Z)/18:1(11Z)) + 1-hexadecanoyl,2-(9Z)-octadecenoyl-sn-glycerol 3-phosphate -> 1-hexadecanoyl-sn-glycerol 3-phosphate + Triacylglycerol (18:1(9Z)/18:1(11Z)/18:1(9Z))  (cytosol)
   Genes: THOM_0977-t26_1-p1

15. Phospholipid: diacylglycerol acyltransferase (18:1(9Z)) (PLDAGAT1819Z18111Z1819Z4)
   1,2-Diacyl-sn-glycerol (1-(9Z)-octadecenoyl,2-(11Z)-octadecenoyl, 18:1(9Z)/18:1(11Z)) + 1,2-di-(9Z)-octadecenoyl-sn-glycerol 3-phosphate -> 1-octadec-9-enoyl-sn-glycerol 3-phosphate + Triacylglycerol (18:1(9Z)/18:1(11Z)/18:1(9Z))  (cytosol)
   Genes: THOM_0977-t26_1-p1

16. Phospholipid: diacylglycerol acyltransferase (18:1(11Z)) (PLDAGAT1819Z1819Z18111Z1)
   1,2-Diacyl-sn-glycerol (1,2-di-(9Z)-octadecenoyl, 18:1(9Z)/18:1(9Z)) + 1-hexadecanoyl,2-(11Z)-octadecenoyl-sn-glycerol 3-phosphate -> 1-hexadecanoyl-sn-glycerol 3-phosphate + Triacylglycerol (18:1(9Z)/18:1(9Z)/18:1(11Z))  (cytosol)
   Genes: THOM_0977-t26_1-p1

17. Phospholipid: diacylglycerol acyltransferase (18:1(11Z)) (PLDAGAT1819Z1819Z18111Z2)
   1,2-Diacyl-sn-glycerol (1,2-di-(9Z)-octadecenoyl, 18:1(9Z)/18:1(9Z)) + 1-(11Z)-octadecenoyl,2-(11Z)-octadecenoyl-sn-glycerol 3-phosphate -> 1-octadec-11-enoyl-sn-glycerol 3-phosphate + Triacylglycerol (18:1(9Z)/18:1(9Z)/18:1(11Z))  (cytosol)
   Genes: THOM_0977-t26_1-p1

18. Phospholipid: diacylglycerol acyltransferase (18:1(11Z)) (PLDAGAT1819Z1819Z18111Z3)
   1,2-Diacyl-sn-glycerol (1,2-di-(9Z)-octadecenoyl, 18:1(9Z)/18:1(9Z)) + 1-(9Z)-octadecenoyl,2-(11Z)-octadecenoyl-sn-glycerol 3-phosphate -> 1-octadec-9-enoyl-sn-glycerol 3-phosphate + Triacylglycerol (18:1(9Z)/18:1(9Z)/18:1(11Z))  (cytosol)
   Genes: THOM_0977-t26_1-p1

19. Glycerol-3-phosphate: acyl-coa acyltransferase (16:0) (G3PAT160_1), EC 2.3.1.15
   Glycerol 3-phosphate + Palmitoyl-CoA (n-C16:0CoA) -> 1-hexadecanoyl-sn-glycerol 3-phosphate + CoA  (cytosol)
   Genes: THOM_3269-t26_1-p1

20. Phospholipid: diacylglycerol acyltransferase (16:0) (PLDAGAT16018111Z1601)
   1,2-Diacyl-sn-glycerol (1-hexadecanoyl,2-(11Z)-octadecenoyl, 16:0/18:1(11Z)) + 1-(11Z)-octadecenoyl,2-hexadecanoyl-sn-glycerol 3-phosphate -> 1-octadec-11-enoyl-sn-glycerol 3-phosphate + Triacylglycerol (16:0/18:1(11Z)/16:0)  (cytosol)
   Genes: THOM_0977-t26_1-p1

21. Phospholipid: diacylglycerol acyltransferase (16:0) (PLDAGAT16018111Z1602)
   1,2-Diacyl-sn-glycerol (1-hexadecanoyl,2-(11Z)-octadecenoyl, 16:0/18:1(11Z)) + 1-(9Z)-octadecenoyl,2-hexadecanoyl-sn-glycerol 3-phosphate -> 1-octadec-9-enoyl-sn-glycerol 3-phosphate + Triacylglycerol (16:0/18:1(11Z)/16:0)  (cytosol)
   Genes: THOM_0977-t26_1-p1

22. Phospholipid: diacylglycerol acyltransferase (18:1(11Z)) (PLDAGAT1601819Z18111Z2)
   1,2-Diacyl-sn-glycerol (1-hexadecanoyl,2-(9Z)-octadecenoyl, 16:0/18:1(9Z)) + 1-(11Z)-octadecenoyl,2-(11Z)-octadecenoyl-sn-glycerol 3-phosphate -> 1-octadec-11-enoyl-sn-glycerol 3-phosphate + Triacylglycerol (16:0/18:1(9Z)/18:1(11Z))  (cytosol)
   Genes: THOM_0977-t26_1-p1

23. Phospholipid: diacylglycerol acyltransferase (18:1(11Z)) (PLDAGAT1601819Z18111Z3)
   1,2-Diacyl-sn-glycerol (1-hexadecanoyl,2-(9Z)-octadecenoyl, 16:0/18:1(9Z)) + 1-(9Z)-octadecenoyl,2-(11Z)-octadecenoyl-sn-glycerol 3-phosphate -> 1-octadec-9-enoyl-sn-glycerol 3-phosphate + Triacylglycerol (16:0/18:1(9Z)/18:1(11Z))  (cytosol)
   Genes: THOM_0977-t26_1-p1

24. Phospholipid: diacylglycerol acyltransferase (18:1(11Z)) (PLDAGAT1801819Z18111Z1)
   1,2-Diacyl-sn-glycerol (1-octadecanoyl,2-(9Z)-octadecenoyl, 18:0/18:1(9Z)) + 1-hexadecanoyl,2-(11Z)-octadecenoyl-sn-glycerol 3-phosphate -> 1-hexadecanoyl-sn-glycerol 3-phosphate + Triacylglycerol (18:0/18:1(9Z)/18:1(11Z))  (cytosol)
   Genes: THOM_0977-t26_1-p1

25. Phospholipid: diacylglycerol acyltransferase (18:1(9Z)) (PLDAGAT1801819Z1819Z3)
   1,2-Diacyl-sn-glycerol (1-octadecanoyl,2-(9Z)-octadecenoyl, 18:0/18:1(9Z)) + 1-(11Z)-octadecenoyl,2-(9Z)-octadecenoyl-sn-glycerol 3-phosphate -> 1-octadec-11-enoyl-sn-glycerol 3-phosphate + Triacylglycerol (18:0/18:1(9Z)/18:1(9Z))  (cytosol)
   Genes: THOM_0977-t26_1-p1

26. Phospholipid: diacylglycerol acyltransferase (16:0) (PLDAGAT18111Z18111Z1601)
   1,2-Diacyl-sn-glycerol (1,2-di-(11Z)-octadecenoyl, 18:1(11Z)/18:1(11Z)) + 1-(11Z)-octadecenoyl,2-hexadecanoyl-sn-glycerol 3-phosphate -> 1-octadec-11-enoyl-sn-glycerol 3-phosphate + Triacylglycerol (18:1(11Z)/18:1(11Z)/16:0)  (cytosol)
   Genes: THOM_0977-t26_1-p1

27. Phospholipid: diacylglycerol acyltransferase (18:1(11Z)) (PLDAGAT18111Z18111Z18111Z2)
   1,2-Diacyl-sn-glycerol (1,2-di-(11Z)-octadecenoyl, 18:1(11Z)/18:1(11Z)) + 1-(11Z)-octadecenoyl,2-(11Z)-octadecenoyl-sn-glycerol 3-phosphate -> 1-octadec-11-enoyl-sn-glycerol 3-phosphate + Triacylglycerol (18:1(11Z)/18:1(11Z)/18:1(11Z))  (cytosol)
   Genes: THOM_0977-t26_1-p1

28. Phospholipid: diacylglycerol acyltransferase (18:1(9Z)) (PLDAGAT18111Z18111Z1819Z4)
   1,2-Diacyl-sn-glycerol (1,2-di-(11Z)-octadecenoyl, 18:1(11Z)/18:1(11Z)) + 1,2-di-(9Z)-octadecenoyl-sn-glycerol 3-phosphate -> 1-octadec-9-enoyl-sn-glycerol 3-phosphate + Triacylglycerol (18:1(11Z)/18:1(11Z)/18:1(9Z))  (cytosol)
   Genes: THOM_0977-t26_1-p1

29. Phospholipid: diacylglycerol acyltransferase (18:1(9Z)) (PLDAGAT18111Z1819Z1819Z1)
   1,2-Diacyl-sn-glycerol (1-(11Z)-octadecenoyl,2-(9Z)-octadecenoyl, 18:1(11Z)/18:1(9Z)) + 1-hexadecanoyl,2-(9Z)-octadecenoyl-sn-glycerol 3-phosphate -> 1-hexadecanoyl-sn-glycerol 3-phosphate + Triacylglycerol (18:1(11Z)/18:1(9Z)/18:1(9Z))  (cytosol)
   Genes: THOM_0977-t26_1-p1

30. Phospholipid: diacylglycerol acyltransferase (18:1(9Z)) (PLDAGAT18111Z1819Z1819Z3)
   1,2-Diacyl-sn-glycerol (1-(11Z)-octadecenoyl,2-(9Z)-octadecenoyl, 18:1(11Z)/18:1(9Z)) + 1-(11Z)-octadecenoyl,2-(9Z)-octadecenoyl-sn-glycerol 3-phosphate -> 1-octadec-11-enoyl-sn-glycerol 3-phosphate + Triacylglycerol (18:1(11Z)/18:1(9Z)/18:1(9Z))  (cytosol)
   Genes: THOM_0977-t26_1-p1

31. Phospholipid: diacylglycerol acyltransferase (18:1(9Z)) (PLDAGAT18111Z1819Z1819Z4)
   1,2-Diacyl-sn-glycerol (1-(11Z)-octadecenoyl,2-(9Z)-octadecenoyl, 18:1(11Z)/18:1(9Z)) + 1,2-di-(9Z)-octadecenoyl-sn-glycerol 3-phosphate -> 1-octadec-9-enoyl-sn-glycerol 3-phosphate + Triacylglycerol (18:1(11Z)/18:1(9Z)/18:1(9Z))  (cytosol)
   Genes: THOM_0977-t26_1-p1

32. Phospholipid: diacylglycerol acyltransferase (18:1(9Z)) (PLDAGAT1819Z18111Z1819Z2)
   1,2-Diacyl-sn-glycerol (1-(9Z)-octadecenoyl,2-(11Z)-octadecenoyl, 18:1(9Z)/18:1(11Z)) + 1-octadecanoyl,2-(9Z)-octadecenoyl-sn-glycerol 3-phosphate -> 1-octadecanoyl-sn-glycerol 3-phosphate + Triacylglycerol (18:1(9Z)/18:1(11Z)/18:1(9Z))  (cytosol)
   Genes: THOM_0977-t26_1-p1

33. Phospholipid: diacylglycerol acyltransferase (16:0) (PLDAGAT1819Z1819Z1601)
   1,2-Diacyl-sn-glycerol (1,2-di-(9Z)-octadecenoyl, 18:1(9Z)/18:1(9Z)) + 1-(11Z)-octadecenoyl,2-hexadecanoyl-sn-glycerol 3-phosphate -> 1-octadec-11-enoyl-sn-glycerol 3-phosphate + Triacylglycerol (18:1(9Z)/18:1(9Z)/16:0)  (cytosol)
   Genes: THOM_0977-t26_1-p1

34. Phospholipid: diacylglycerol acyltransferase (18:1(9Z)) (PLDAGAT1819Z1819Z1819Z1)
   1,2-Diacyl-sn-glycerol (1,2-di-(9Z)-octadecenoyl, 18:1(9Z)/18:1(9Z)) + 1-hexadecanoyl,2-(9Z)-octadecenoyl-sn-glycerol 3-phosphate -> 1-hexadecanoyl-sn-glycerol 3-phosphate + Triacylglycerol (18:1(9Z)/18:1(9Z)/18:1(9Z))  (cytosol)
   Genes: THOM_0977-t26_1-p1

35. Phospholipid: diacylglycerol acyltransferase (18:1(9Z)) (PLDAGAT1819Z1819Z1819Z2)
   1,2-Diacyl-sn-glycerol (1,2-di-(9Z)-octadecenoyl, 18:1(9Z)/18:1(9Z)) + 1-octadecanoyl,2-(9Z)-octadecenoyl-sn-glycerol 3-phosphate -> 1-octadecanoyl-sn-glycerol 3-phosphate + Triacylglycerol (18:1(9Z)/18:1(9Z)/18:1(9Z))  (cytosol)
   Genes: THOM_0977-t26_1-p1

36. Phospholipid: diacylglycerol acyltransferase (18:1(9Z)) (PLDAGAT1819Z1819Z1819Z3)
   1,2-Diacyl-sn-glycerol (1,2-di-(9Z)-octadecenoyl, 18:1(9Z)/18:1(9Z)) + 1-(11Z)-octadecenoyl,2-(9Z)-octadecenoyl-sn-glycerol 3-phosphate -> 1-octadec-11-enoyl-sn-glycerol 3-phosphate + Triacylglycerol (18:1(9Z)/18:1(9Z)/18:1(9Z))  (cytosol)
   Genes: THOM_0977-t26_1-p1

37. Phospholipid: diacylglycerol acyltransferase (18:1(9Z)) (PLDAGAT1819Z1819Z1819Z4)
   1,2-Diacyl-sn-glycerol (1,2-di-(9Z)-octadecenoyl, 18:1(9Z)/18:1(9Z)) + 1,2-di-(9Z)-octadecenoyl-sn-glycerol 3-phosphate -> 1-octadec-9-enoyl-sn-glycerol 3-phosphate + Triacylglycerol (18:1(9Z)/18:1(9Z)/18:1(9Z))  (cytosol)
   Genes: THOM_0977-t26_1-p1

38. Phosphatidylcholine diacylglycerol acyltransferase (PCDAGAT)
   1 2 Diacylglycerol yeast specific + Phosphatidylcholine yeast specific -> 1 Acyl sn glycerol 3 phosphocholine yeast specific + Triglyceride yeast specific  (cytosol)
   Genes: THOM_0977-t26_1-p1

39. Long-chain acyl-CoA synthetase (18:1(9Z)) (FACOAL181_1)
   ATP + CoA + Octadecenoate (18:1(9Z)) -> AMP + (9Z)-octadecenoyl-coa + Diphosphate  (cytosol)
   Genes: THOM_2271-t26_1-p1

40. Glycerol-3-phosphate: acyl-coa acyltransferase (18:1(9Z)) (G3PAT1819Z)
   Glycerol 3-phosphate + (9Z)-octadecenoyl-coa -> 1-octadec-9-enoyl-sn-glycerol 3-phosphate + CoA  (cytosol)
   Genes: THOM_3269-t26_1-p1

41. Phospholipid: diacylglycerol acyltransferase (18:1(11Z)) (PLDAGAT16018111Z18111Z1)
   1,2-Diacyl-sn-glycerol (1-hexadecanoyl,2-(11Z)-octadecenoyl, 16:0/18:1(11Z)) + 1-hexadecanoyl,2-(11Z)-octadecenoyl-sn-glycerol 3-phosphate -> 1-hexadecanoyl-sn-glycerol 3-phosphate + Triacylglycerol (16:0/18:1(11Z)/18:1(11Z))  (cytosol)
   Genes: THOM_0977-t26_1-p1

42. Phospholipid: diacylglycerol acyltransferase (18:1(11Z)) (PLDAGAT16018111Z18111Z2)
   1,2-Diacyl-sn-glycerol (1-hexadecanoyl,2-(11Z)-octadecenoyl, 16:0/18:1(11Z)) + 1-(11Z)-octadecenoyl,2-(11Z)-octadecenoyl-sn-glycerol 3-phosphate -> 1-octadec-11-enoyl-sn-glycerol 3-phosphate + Triacylglycerol (16:0/18:1(11Z)/18:1(11Z))  (cytosol)
   Genes: THOM_0977-t26_1-p1

43. Phospholipid: diacylglycerol acyltransferase (18:1(9Z)) (PLDAGAT16018111Z1819Z3)
   1,2-Diacyl-sn-glycerol (1-hexadecanoyl,2-(11Z)-octadecenoyl, 16:0/18:1(11Z)) + 1-(11Z)-octadecenoyl,2-(9Z)-octadecenoyl-sn-glycerol 3-phosphate -> 1-octadec-11-enoyl-sn-glycerol 3-phosphate + Triacylglycerol (16:0/18:1(11Z)/18:1(9Z))  (cytosol)
   Genes: THOM_0977-t26_1-p1

44. Phospholipid: diacylglycerol acyltransferase (18:1(9Z)) (PLDAGAT1801819Z1819Z2)
   1,2-Diacyl-sn-glycerol (1-octadecanoyl,2-(9Z)-octadecenoyl, 18:0/18:1(9Z)) + 1-octadecanoyl,2-(9Z)-octadecenoyl-sn-glycerol 3-phosphate -> 1-octadecanoyl-sn-glycerol 3-phosphate + Triacylglycerol (18:0/18:1(9Z)/18:1(9Z))  (cytosol)
   Genes: THOM_0977-t26_1-p1

45. Phospholipid: diacylglycerol acyltransferase (18:1(9Z)) (PLDAGAT18111Z18111Z1819Z3)
   1,2-Diacyl-sn-glycerol (1,2-di-(11Z)-octadecenoyl, 18:1(11Z)/18:1(11Z)) + 1-(11Z)-octadecenoyl,2-(9Z)-octadecenoyl-sn-glycerol 3-phosphate -> 1-octadec-11-enoyl-sn-glycerol 3-phosphate + Triacylglycerol (18:1(11Z)/18:1(11Z)/18:1(9Z))  (cytosol)
   Genes: THOM_0977-t26_1-p1

46. Phospholipid: diacylglycerol acyltransferase (18:1(11Z)) (PLDAGAT18111Z1819Z18111Z2)
   1,2-Diacyl-sn-glycerol (1-(11Z)-octadecenoyl,2-(9Z)-octadecenoyl, 18:1(11Z)/18:1(9Z)) + 1-(11Z)-octadecenoyl,2-(11Z)-octadecenoyl-sn-glycerol 3-phosphate -> 1-octadec-11-enoyl-sn-glycerol 3-phosphate + Triacylglycerol (18:1(11Z)/18:1(9Z)/18:1(11Z))  (cytosol)
   Genes: THOM_0977-t26_1-p1

47. Phospholipid: diacylglycerol acyltransferase (18:1(11Z)) (PLDAGAT18111Z1819Z18111Z3)
   1,2-Diacyl-sn-glycerol (1-(11Z)-octadecenoyl,2-(9Z)-octadecenoyl, 18:1(11Z)/18:1(9Z)) + 1-(9Z)-octadecenoyl,2-(11Z)-octadecenoyl-sn-glycerol 3-phosphate -> 1-octadec-9-enoyl-sn-glycerol 3-phosphate + Triacylglycerol (18:1(11Z)/18:1(9Z)/18:1(11Z))  (cytosol)
   Genes: THOM_0977-t26_1-p1

48. Phospholipid: diacylglycerol acyltransferase (16:0) (PLDAGAT1819Z18111Z1602)
   1,2-Diacyl-sn-glycerol (1-(9Z)-octadecenoyl,2-(11Z)-octadecenoyl, 18:1(9Z)/18:1(11Z)) + 1-(9Z)-octadecenoyl,2-hexadecanoyl-sn-glycerol 3-phosphate -> 1-octadec-9-enoyl-sn-glycerol 3-phosphate + Triacylglycerol (18:1(9Z)/18:1(11Z)/16:0)  (cytosol)
   Genes: THOM_0977-t26_1-p1

49. Phospholipid: diacylglycerol acyltransferase (18:1(11Z)) (PLDAGAT1819Z18111Z18111Z1)
   1,2-Diacyl-sn-glycerol (1-(9Z)-octadecenoyl,2-(11Z)-octadecenoyl, 18:1(9Z)/18:1(11Z)) + 1-hexadecanoyl,2-(11Z)-octadecenoyl-sn-glycerol 3-phosphate -> 1-hexadecanoyl-sn-glycerol 3-phosphate + Triacylglycerol (18:1(9Z)/18:1(11Z)/18:1(11Z))  (cytosol)
   Genes: THOM_0977-t26_1-p1

50. Phospholipid: diacylglycerol acyltransferase (18:1(11Z)) (PLDAGAT1819Z18111Z18111Z3)
   1,2-Diacyl-sn-glycerol (1-(9Z)-octadecenoyl,2-(11Z)-octadecenoyl, 18:1(9Z)/18:1(11Z)) + 1-(9Z)-octadecenoyl,2-(11Z)-octadecenoyl-sn-glycerol 3-phosphate -> 1-octadec-9-enoyl-sn-glycerol 3-phosphate + Triacylglycerol (18:1(9Z)/18:1(11Z)/18:1(11Z))  (cytosol)
   Genes: THOM_0977-t26_1-p1

51. Phospholipid: diacylglycerol acyltransferase (18:1(9Z)) (PLDAGAT1819Z18111Z1819Z3)
   1,2-Diacyl-sn-glycerol (1-(9Z)-octadecenoyl,2-(11Z)-octadecenoyl, 18:1(9Z)/18:1(11Z)) + 1-(11Z)-octadecenoyl,2-(9Z)-octadecenoyl-sn-glycerol 3-phosphate -> 1-octadec-11-enoyl-sn-glycerol 3-phosphate + Triacylglycerol (18:1(9Z)/18:1(11Z)/18:1(9Z))  (cytosol)
   Genes: THOM_0977-t26_1-p1

52. Long-chain acyl-CoA synthetase (18:0) (FACOAL180_1)
   ATP + CoA + Octadecanoate (n-C18:0) -> AMP + Octadecanoyl-coa + Diphosphate  (cytosol)
   Genes: THOM_2271-t26_1-p1

53. Glycerol-3-phosphate: acyl-coa acyltransferase (18:0) (G3PAT180_1)
   Glycerol 3-phosphate + Octadecanoyl-coa -> 1-octadecanoyl-sn-glycerol 3-phosphate + CoA  (cytosol)
   Genes: THOM_3269-t26_1-p1

54. Phospholipid: diacylglycerol acyltransferase (18:1(11Z)) (PLDAGAT16018111Z18111Z3)
   1,2-Diacyl-sn-glycerol (1-hexadecanoyl,2-(11Z)-octadecenoyl, 16:0/18:1(11Z)) + 1-(9Z)-octadecenoyl,2-(11Z)-octadecenoyl-sn-glycerol 3-phosphate -> 1-octadec-9-enoyl-sn-glycerol 3-phosphate + Triacylglycerol (16:0/18:1(11Z)/18:1(11Z))  (cytosol)
   Genes: THOM_0977-t26_1-p1

55. Phospholipid: diacylglycerol acyltransferase (18:1(9Z)) (PLDAGAT16018111Z1819Z1)
   1,2-Diacyl-sn-glycerol (1-hexadecanoyl,2-(11Z)-octadecenoyl, 16:0/18:1(11Z)) + 1-hexadecanoyl,2-(9Z)-octadecenoyl-sn-glycerol 3-phosphate -> 1-hexadecanoyl-sn-glycerol 3-phosphate + Triacylglycerol (16:0/18:1(11Z)/18:1(9Z))  (cytosol)
   Genes: THOM_0977-t26_1-p1

56. Phospholipid: diacylglycerol acyltransferase (16:0) (PLDAGAT1601819Z1602)
   1,2-Diacyl-sn-glycerol (1-hexadecanoyl,2-(9Z)-octadecenoyl, 16:0/18:1(9Z)) + 1-(9Z)-octadecenoyl,2-hexadecanoyl-sn-glycerol 3-phosphate -> 1-octadec-9-enoyl-sn-glycerol 3-phosphate + Triacylglycerol (16:0/18:1(9Z)/16:0)  (cytosol)
   Genes: THOM_0977-t26_1-p1

57. Phospholipid: diacylglycerol acyltransferase (18:1(9Z)) (PLDAGAT1601819Z1819Z1)
   1,2-Diacyl-sn-glycerol (1-hexadecanoyl,2-(9Z)-octadecenoyl, 16:0/18:1(9Z)) + 1-hexadecanoyl,2-(9Z)-octadecenoyl-sn-glycerol 3-phosphate -> 1-hexadecanoyl-sn-glycerol 3-phosphate + Triacylglycerol (16:0/18:1(9Z)/18:1(9Z))  (cytosol)
   Genes: THOM_0977-t26_1-p1

58. Phospholipid: diacylglycerol acyltransferase (18:1(9Z)) (PLDAGAT1601819Z1819Z2)
   1,2-Diacyl-sn-glycerol (1-hexadecanoyl,2-(9Z)-octadecenoyl, 16:0/18:1(9Z)) + 1-octadecanoyl,2-(9Z)-octadecenoyl-sn-glycerol 3-phosphate -> 1-octadecanoyl-sn-glycerol 3-phosphate + Triacylglycerol (16:0/18:1(9Z)/18:1(9Z))  (cytosol)
   Genes: THOM_0977-t26_1-p1

59. Phospholipid: diacylglycerol acyltransferase (16:0) (PLDAGAT1801819Z1601)
   1,2-Diacyl-sn-glycerol (1-octadecanoyl,2-(9Z)-octadecenoyl, 18:0/18:1(9Z)) + 1-(11Z)-octadecenoyl,2-hexadecanoyl-sn-glycerol 3-phosphate -> 1-octadec-11-enoyl-sn-glycerol 3-phosphate + Triacylglycerol (18:0/18:1(9Z)/16:0)  (cytosol)
   Genes: THOM_0977-t26_1-p1

60. Phospholipid: diacylglycerol acyltransferase (16:0) (PLDAGAT1801819Z1602)
   1,2-Diacyl-sn-glycerol (1-octadecanoyl,2-(9Z)-octadecenoyl, 18:0/18:1(9Z)) + 1-(9Z)-octadecenoyl,2-hexadecanoyl-sn-glycerol 3-phosphate -> 1-octadec-9-enoyl-sn-glycerol 3-phosphate + Triacylglycerol (18:0/18:1(9Z)/16:0)  (cytosol)
   Genes: THOM_0977-t26_1-p1

61. Phospholipid: diacylglycerol acyltransferase (18:1(11Z)) (PLDAGAT1801819Z18111Z2)
   1,2-Diacyl-sn-glycerol (1-octadecanoyl,2-(9Z)-octadecenoyl, 18:0/18:1(9Z)) + 1-(11Z)-octadecenoyl,2-(11Z)-octadecenoyl-sn-glycerol 3-phosphate -> 1-octadec-11-enoyl-sn-glycerol 3-phosphate + Triacylglycerol (18:0/18:1(9Z)/18:1(11Z))  (cytosol)
   Genes: THOM_0977-t26_1-p1

62. Phospholipid: diacylglycerol acyltransferase (18:1(11Z)) (PLDAGAT1801819Z18111Z3)
   1,2-Diacyl-sn-glycerol (1-octadecanoyl,2-(9Z)-octadecenoyl, 18:0/18:1(9Z)) + 1-(9Z)-octadecenoyl,2-(11Z)-octadecenoyl-sn-glycerol 3-phosphate -> 1-octadec-9-enoyl-sn-glycerol 3-phosphate + Triacylglycerol (18:0/18:1(9Z)/18:1(11Z))  (cytosol)
   Genes: THOM_0977-t26_1-p1

63. Phospholipid: diacylglycerol acyltransferase (18:1(9Z)) (PLDAGAT1801819Z1819Z1)
   1,2-Diacyl-sn-glycerol (1-octadecanoyl,2-(9Z)-octadecenoyl, 18:0/18:1(9Z)) + 1-hexadecanoyl,2-(9Z)-octadecenoyl-sn-glycerol 3-phosphate -> 1-hexadecanoyl-sn-glycerol 3-phosphate + Triacylglycerol (18:0/18:1(9Z)/18:1(9Z))  (cytosol)
   Genes: THOM_0977-t26_1-p1

64. Phospholipid: diacylglycerol acyltransferase (18:1(9Z)) (PLDAGAT1801819Z1819Z4)
   1,2-Diacyl-sn-glycerol (1-octadecanoyl,2-(9Z)-octadecenoyl, 18:0/18:1(9Z)) + 1,2-di-(9Z)-octadecenoyl-sn-glycerol 3-phosphate -> 1-octadec-9-enoyl-sn-glycerol 3-phosphate + Triacylglycerol (18:0/18:1(9Z)/18:1(9Z))  (cytosol)
   Genes: THOM_0977-t26_1-p1

65. Phospholipid: diacylglycerol acyltransferase (16:0) (PLDAGAT18111Z18111Z1602)
   1,2-Diacyl-sn-glycerol (1,2-di-(11Z)-octadecenoyl, 18:1(11Z)/18:1(11Z)) + 1-(9Z)-octadecenoyl,2-hexadecanoyl-sn-glycerol 3-phosphate -> 1-octadec-9-enoyl-sn-glycerol 3-phosphate + Triacylglycerol (18:1(11Z)/18:1(11Z)/16:0)  (cytosol)
   Genes: THOM_0977-t26_1-p1

66. Phospholipid: diacylglycerol acyltransferase (18:1(11Z)) (PLDAGAT18111Z18111Z18111Z1)
   1,2-Diacyl-sn-glycerol (1,2-di-(11Z)-octadecenoyl, 18:1(11Z)/18:1(11Z)) + 1-hexadecanoyl,2-(11Z)-octadecenoyl-sn-glycerol 3-phosphate -> 1-hexadecanoyl-sn-glycerol 3-phosphate + Triacylglycerol (18:1(11Z)/18:1(11Z)/18:1(11Z))  (cytosol)
   Genes: THOM_0977-t26_1-p1

67. Phospholipid: diacylglycerol acyltransferase (18:1(11Z)) (PLDAGAT18111Z18111Z18111Z3)
   1,2-Diacyl-sn-glycerol (1,2-di-(11Z)-octadecenoyl, 18:1(11Z)/18:1(11Z)) + 1-(9Z)-octadecenoyl,2-(11Z)-octadecenoyl-sn-glycerol 3-phosphate -> 1-octadec-9-enoyl-sn-glycerol 3-phosphate + Triacylglycerol (18:1(11Z)/18:1(11Z)/18:1(11Z))  (cytosol)
   Genes: THOM_0977-t26_1-p1

68. Phospholipid: diacylglycerol acyltransferase (18:1(9Z)) (PLDAGAT18111Z18111Z1819Z1)
   1,2-Diacyl-sn-glycerol (1,2-di-(11Z)-octadecenoyl, 18:1(11Z)/18:1(11Z)) + 1-hexadecanoyl,2-(9Z)-octadecenoyl-sn-glycerol 3-phosphate -> 1-hexadecanoyl-sn-glycerol 3-phosphate + Triacylglycerol (18:1(11Z)/18:1(11Z)/18:1(9Z))  (cytosol)
   Genes: THOM_0977-t26_1-p1

69. Phospholipid: diacylglycerol acyltransferase (18:1(9Z)) (PLDAGAT18111Z18111Z1819Z2)
   1,2-Diacyl-sn-glycerol (1,2-di-(11Z)-octadecenoyl, 18:1(11Z)/18:1(11Z)) + 1-octadecanoyl,2-(9Z)-octadecenoyl-sn-glycerol 3-phosphate -> 1-octadecanoyl-sn-glycerol 3-phosphate + Triacylglycerol (18:1(11Z)/18:1(11Z)/18:1(9Z))  (cytosol)
   Genes: THOM_0977-t26_1-p1

70. Phospholipid: diacylglycerol acyltransferase (18:1(9Z)) (PLDAGAT18111Z1819Z1819Z2)
   1,2-Diacyl-sn-glycerol (1-(11Z)-octadecenoyl,2-(9Z)-octadecenoyl, 18:1(11Z)/18:1(9Z)) + 1-octadecanoyl,2-(9Z)-octadecenoyl-sn-glycerol 3-phosphate -> 1-octadecanoyl-sn-glycerol 3-phosphate + Triacylglycerol (18:1(11Z)/18:1(9Z)/18:1(9Z))  (cytosol)
   Genes: THOM_0977-t26_1-p1

71. Phospholipid: diacylglycerol acyltransferase (18:1(11Z)) (PLDAGAT1819Z18111Z18111Z2)
   1,2-Diacyl-sn-glycerol (1-(9Z)-octadecenoyl,2-(11Z)-octadecenoyl, 18:1(9Z)/18:1(11Z)) + 1-(11Z)-octadecenoyl,2-(11Z)-octadecenoyl-sn-glycerol 3-phosphate -> 1-octadec-11-enoyl-sn-glycerol 3-phosphate + Triacylglycerol (18:1(9Z)/18:1(11Z)/18:1(11Z))  (cytosol)
   Genes: THOM_0977-t26_1-p1

72. Phospholipid: diacylglycerol acyltransferase (16:0) (PLDAGAT1819Z1819Z1602)
   1,2-Diacyl-sn-glycerol (1,2-di-(9Z)-octadecenoyl, 18:1(9Z)/18:1(9Z)) + 1-(9Z)-octadecenoyl,2-hexadecanoyl-sn-glycerol 3-phosphate -> 1-octadec-9-enoyl-sn-glycerol 3-phosphate + Triacylglycerol (18:1(9Z)/18:1(9Z)/16:0)  (cytosol)
   Genes: THOM_0977-t26_1-p1

Genes: THOM_0395-t26_1-p1, THOM_2271-t26_1-p1, THOM_3269-t26_1-p1, THOM_0977-t26_1-p1